Path2Models BMID000000141220: Glycerolipid metabolism
Organism: Escherichia coli O81 (strain ED1a)
13 reactions and 26 genes.
The model assigns no subsystems; reactions are grouped by the KEGG pathway of their KEGG reaction, so a group may be only a fragment of its pathway. Arrows are two-way because the pipeline did not curate directions.

1. ATP:(R)-glycerate 3-phosphotransferase (MNXR2756_i), EC 2.7.1.31
   H(+) + 3-phospho-D-glycerate + ADP ⇌ D-glycerate + ATP  (intracellular)
   Genes: ECED1_0533 or ECED1_3785 or MetaCyc_GJCU_537_MONOMER or MetaCyc_GJCU_3832_MONOMER

2. D-Glyceraldehyde:NAD+ oxidoreductase (MNXR2740_i), EC 1.2.1.3
   H2O + D-glyceraldehyde + NAD(+) ⇌ 2 H(+) + NADH(2-) + D-glycerate  (intracellular)
   Genes: MetaCyc_GJCU_3502_MONOMER

3. glycerol:NAD+ 2-oxidoreductase (MNXR2755_i), EC 1.1.1.1, 1.1.1.14, 1.1.1.287, 1.1.1.6, 1.1.99.22
   H(+) + NADH(2-) + glycerone ⇌ NAD(+) + alditol  (intracellular)
   Genes: ECED1_4651 or MetaCyc_GJCU_4694_MONOMER

4. ATP:glycerol 3-phosphotransferase (MNXR2771_i), EC 2.7.1.30
   H(+) + sn-glycerol 3-phosphate(2-) + ADP ⇌ ATP + alditol  (intracellular)
   Genes: ECED1_4628 or MetaCyc_GJCU_4672_MONOMER

5. glycerol:NADP+ 2-oxidoreductase (glycerone-forming) (MNXR6857_i), EC 1.1.1.-, 1.1.1.156
   H(+) + glycerone + NADPH ⇌ NADP(+) + alditol  (intracellular)
   Genes: ECED1_4651

6. sn-glycerol-3-phosphate phosphohydrolase (MNXR2452_i), EC 3.1.3.21
   H2O + sn-glycerol 3-phosphate(2-) ⇌ alditol + phosphate  (intracellular)
   Genes: ECED1_4628

7. ATP:glycerone phosphotransferase (MNXR1537_i), EC 2.7.1.29
   H(+) + ADP + glycerone phosphate ⇌ ATP + glycerone  (intracellular)
   Genes: ECED1_1347 or ECED1_1348 or MetaCyc_GJCU_1369_MONOMER or MetaCyc_GJCU_1370_MONOMER or MetaCyc_GJCU_1371_MONOMER

8. Digalactosyl-diacylglycerol galactohydrolase (MNXR36039_i), EC 3.2.1.22
   3-[alpha-D-galactosyl-(1->6)-beta-D-galactosyl]-1,2-diacyl-sn-glycerol + H2O ⇌ D-galactopyranose + 1,2-diacyl-3-beta-D-galactosyl-sn-glycerol  (intracellular)
   Genes: ECED1_4853

9. acyl-CoA:1-acyl-sn-glycerol-3-phosphate 2-O-acyltransferase (MNXR7806_i), EC 2.3.1.51
   a 1,2-diacylglycerol-3-phosphate + CoA ⇌ 1-acyl-sn-glycerol 3-phosphate + acyl-CoA  (intracellular)
   Genes: ECED1_3676 or MetaCyc_GJCU_3718_MONOMER

10. acyl-CoA:sn-glycerol-3-phosphate 1-O-acyltransferase (MNXR6027_i), EC 2.3.1.15
   CoA + 1-acyl-sn-glycerol 3-phosphate ⇌ acyl-CoA + sn-glycerol 3-phosphate(2-)  (intracellular)
   Genes: ECED1_1233 or ECED1_3728 or ECED1_4756 or MetaCyc_GJCU_1256_MONOMER or MetaCyc_GJCU_3772_MONOMER or MetaCyc_GJCU_4804_MONOMER

11. Phosphatidylglycerol:membrane-derived-oligosaccharide-D-glucose glycerophosphotransferase (MNXR59776_i), EC 2.7.8.20
   Diglucosyl-diacylglycerol + sn-glycerol 3-phosphate(2-) ⇌ Glycerophosphoglycoglycerolipid + 1,2-diacyl-sn-glycerol  (intracellular)
   Genes: ECED1_5227

12. ATP:1,2-diacylglycerol 3-phosphotransferase (MNXR1417_i), EC 2.7.1.107
   H(+) + a 1,2-diacylglycerol-3-phosphate + ADP ⇌ ATP + 1,2-diacyl-sn-glycerol  (intracellular)
   Genes: ECED1_4757 or MetaCyc_GJCU_4805_MONOMER

13. 1,2-diacyl-sn-glycerol 3-phosphate phosphohydrolase (MNXR4097_i), EC 3.1.3.4, 3.1.3.81
   1,2-diacyl-sn-glycerol + phosphate ⇌ a 1,2-diacylglycerol-3-phosphate + H2O  (intracellular)
   Genes: ECED1_4757